# beta-Alanine metabolism - Burkholderia pseudomallei K96243
KEGG pathway bps00410
Organism: Burkholderia pseudomallei K96243 (Prokaryotes > Bacteria > Betaproteobacteria > Burkholderia)
Genes are placed on KEGG's reference pathway by orthology. The organism may not use every step.
Class: Metabolism > Metabolism of other amino acids

Reactions:
  Propenoyl-CoA <=> 3-Hydroxypropionyl-CoA. 3-Hydroxypropionyl-CoA <=> Propenoyl-CoA + H2O (R03045, EC 4.2.1.17). Catalysed by enoyl-CoA hydratase: paaF (BPSL3040); 3-hydroxyacyl-CoA dehydrogenase / enoyl-CoA hydratase / 3-hydroxybutyryl-CoA epimerase: BPSL0063.
  3-Oxopropanoate => Acetyl-CoA. 3-Oxopropanoate + CoA + NAD+ <=> Acetyl-CoA + CO2 + NADH + H+ (R00705, EC 1.2.1.18, 1.2.1.27). Catalysed by malonate-semialdehyde dehydrogenase (acetylating) / methylmalonate-semialdehyde dehydrogenase: mmsA (BPSS0619), msdA (BPSL3420), BPSS0743.
  3-Oxopropanoate => Acetyl-CoA. 3-Oxopropanoate + CoA + NADP+ <=> Acetyl-CoA + CO2 + NADPH + H+ (R00706, EC 1.2.1.18). Catalysed by malonate-semialdehyde dehydrogenase (acetylating) / methylmalonate-semialdehyde dehydrogenase: mmsA, msdA, BPSS0743.
  3-Oxopropanoate <=> beta-Alanine. L-Alanine + 3-Oxopropanoate <=> Pyruvate + beta-Alanine (R00907, EC 2.6.1.18). Catalysed by beta-alanine--pyruvate transaminase: BPSS0742, BPSL2650.
  beta-Alanine <=> 3-Oxopropanoate. beta-Alanine + 2-Oxoglutarate <=> 3-Oxopropanoate + L-Glutamate (R00908, EC 2.6.1.19). Catalysed by 4-aminobutyrate aminotransferase: gabT (BPSS0281).
  beta-Alanine => Pantothenate. ATP + (R)-Pantoate + beta-Alanine <=> AMP + Diphosphate + Pantothenate (R02473, EC 6.3.2.1). Catalysed by pantoate--beta-alanine ligase: panC (BPSL0991).
  L-Aspartate => beta-Alanine. L-Aspartate <=> beta-Alanine + CO2 (R00489, EC 4.1.1.11). Catalysed by aspartate 1-decarboxylase: panD (BPSL0990).
  3-Ureidopropionate <=> beta-Alanine. 3-Ureidopropionate + H2O <=> beta-Alanine + CO2 + Ammonia (R00905, EC 3.5.1.6). Catalysed by beta-ureidopropionase / N-carbamoyl-L-amino-acid hydrolase: BPSL1682, BPSL1076.
  3-Aminopropanal => beta-Alanine. 3-Aminopropanal + NAD+ + H2O <=> beta-Alanine + NADH + H+ (R00904, EC 1.2.1.3). Catalysed by aldehyde dehydrogenase (NAD+): BPSL1550, BPSL1020.
  4-Aminobutyraldehyde => 4-Aminobutanoate. 4-Aminobutyraldehyde + NAD+ + H2O <=> 4-Aminobutanoate + NADH + H+ (R02549, EC 1.2.1.19, 1.2.1.3). Catalysed by aldehyde dehydrogenase (NAD+): BPSL1550, BPSL1020; aminobutyraldehyde dehydrogenase: BPSS0307.
